Sphingolipid metabolism in [Eubacterium] sp. CAG:180 (metagenomic species pangenome msp_0271)
Subsystem of Gut microbiome atlas model msp_0271, a genome-scale metabolic model of [Eubacterium] sp. CAG:180 (metagenomic species pangenome msp_0271). It holds 6 reactions.
The model file names no subsystems; reactions are grouped by the subsystem or pathway that their identifiers have in BiGG, VMH, KEGG or MetaCyc, so a group may be only a fragment of its pathway.

reaction | equation | compartment | EC | gene rule | PMID
rxn02134: Sphinganine:NADP+ 3-oxidoreductase | NADPH + H+ + 3-Dehydrosphinganine -> NADP + Sphinganine | cytosol | 1.1.1.102 | - | -
rxn02409: beta-D-Galactosyl-1,4-beta-D-glucosylceramide galactohydrolase | H2O + LacCer -> beta D-Galactose + Glucocerebroside | cytosol | 3.2.1.23 | - | -
rxn01089: D-Glucosyl-N-acylsphingosine glucohydrolase | H2O + Glucocerebroside -> D-Glucose + Ceramide | cytosol | 3.2.1.45 | - | -
rxn02821: Acylneuraminyl hydrolase | H2O + GM4 -> Neu5Ac + Cerebroside | cytosol | 3.2.1.18 | - | -
rxn11567: beta-D-Galactosyl-1,4-beta-D-glucosylceramide galactohydrolase | H2O + LacCer -> Galactose + Glucocerebroside | cytosol | 3.2.1.23 | - | -
rxn11587: Digalactosylceramide galactohydrolase | H2O + Digalactosylceramide -> Galactose + Cerebroside | cytosol | 3.2.1.22 | - | -